Organism: Bos taurus
Category: Metabolic
Propagated by homology from PW021728

## Description
A triglyceride (TG, triacylglycerol, TAG, or triacylglyceride) is an ester derived from glycerol and three fatty acids. Triglycerides are the main constituents of body fat in humans and other animals, as well as vegetable fat. They are also present in the blood to enable the bidirectional transference of adipose fat and blood glucose from the liver, and are a major component of human skin oils (Wikipedia). De novo biosynthesis of triglycerides is also known as the phosphatidic acid pathway, and it is mainly associated with the liver and adipose tissue. All membrane-localized enzymes are coloured dark green in the image. First, dihydroxyacetone phosphate (or glycerone phosphate) from glycolysis is used by the cytosolic enzyme glycerol-3-phosphate dehydrogenase [NAD(+)] to synthesize sn-glycerol 3-phosphate. Second, the mitochondrial outer membrane enzyme glycerol-3-phosphate acyltransferase esterifies an acyl-group to the sn-1 position of sn-glycerol 3-phosphate to form 1-acyl-sn-glycerol 3-phosphate (lysophosphatidic acid or LPA). The next three steps are localized to the endoplasmic reticulum membrane. The enzyme 1-acyl-sn-glycerol-3-phosphate acyltransferase converts LPA into phosphatidic acid (1,2-diacyl-sn-glycerol 3-phosphate) by esterifying an acyl-group to the sn-2 position of the glycerol backbone. Next, magnesium-dependent phosphatidate phosphatase catalyzes the conversion of phosphatidic acid into diacylglycerol. Last, the enzyme diacylglycerol O-acyltransferase synthesizes triacylglycerol from diacylglycerol and a fatty acyl-CoA.

## Reactions
1. NADH + Dihydroxyacetone phosphate + Hydrogen Ion => NAD + Glycerol 3-phosphate; catalysed by Glycerol-3-phosphate dehydrogenase [NAD(+)], cytoplasmic (GPD1)
2. Myristoleoyl-CoA + Glycerol 3-phosphate => Coenzyme A + LPA(14:1(9Z)/0:0); catalysed by Dihydroxyacetone phosphate acyltransferase (GNPAT)
3. Transport: LPA(14:1(9Z)/0:0) [Mitochondrial Outer Membrane] => LPA(14:1(9Z)/0:0) [Endoplasmic Reticulum Membrane]
4. Oleoyl-CoA + LPA(14:1(9Z)/0:0) => Coenzyme A + PA(14:1(9Z)/18:1(9Z)); catalysed by 1-acyl-sn-glycerol-3-phosphate acyltransferase alpha (AGPAT1)
5. Water + PA(14:1(9Z)/18:1(9Z)) => DG(14:1(9Z)/18:1(9Z)/0:0) + Phosphate; catalysed by Lipin 1 (LPIN1)
6. alpha-Linolenoyl-CoA + DG(14:1(9Z)/18:1(9Z)/0:0) => Coenzyme A + TG(14:1(9Z)/18:1(9Z)/18:3(9Z,12Z,15Z)); catalysed by Diacylglycerol O-acyltransferase 1 (DGAT1)

## Linked pathways
Glycolysis via Dihydroxyacetone phosphate

## Proteins
Glycerol-3-phosphate dehydrogenase [NAD(+)], cytoplasmic (GPD1, Q5EA88); Dihydroxyacetone phosphate acyltransferase (GNPAT, A4IF87); Lipin 1 (LPIN1, E1BPE8); Diacylglycerol O-acyltransferase 1 (DGAT1, Q8MK44); 1-acyl-sn-glycerol-3-phosphate acyltransferase alpha (AGPAT1, Q95JH2)

## Metabolites
Coenzyme A; DG(14:1(9Z)/18:1(9Z)/0:0); Dihydroxyacetone phosphate; Glycerol 3-phosphate; Hydrogen Ion; LPA(14:1(9Z)/0:0); Myristoleoyl-CoA; NAD; NADH; Oleoyl-CoA; PA(14:1(9Z)/18:1(9Z)); Phosphate; TG(14:1(9Z)/18:1(9Z)/18:3(9Z,12Z,15Z)); Water; alpha-Linolenoyl-CoA

## References
PMID 8944226

Pathway: De Novo Triacylglycerol Biosynthesis TG(14:1(9Z)/18:1(9Z)/18:3(9Z,12Z,15Z)) (SMP0073243, PW074259)